AGORA2 Pseudomonas aeruginosa PA21 ST175: Valine, leucine, and isoleucine metabolism
Organism: Pseudomonas aeruginosa PA21 ST175
54 reactions and 102 genes.
Reactions are grouped by the subsystem they have in other AGORA2 strains.

reaction | equation | compartment | EC | gene rule | PMID
2MEBCOADH: (S)-2-methylbutanoyl-CoA:enzyme N6-(dihydrolipoyl)lysine S-(2-methylbutanoyl)transferase | 2-methylbutanoyl-CoA(4-) + dihydrolipoamide ⇌ S-(2-Methylbutanoyl)-dihydrolipoamide + CoA | cytoplasm | 2.3.1.168 | H123_RS28885 or H123_RS05375 | -
3MEBCOADH: 3-methylbutanoyl-CoA:enzyme N6-(dihydrolipoyl)lysine | dihydrolipoamide + Isovaleryl-CoA ⇌ S-(2-Methylbutanoyl)-dihydrolipoamide + CoA | cytoplasm | 2.3.1.168 | H123_RS28885 or H123_RS05375 | -
LPAMMBT2 | 2-Methyl-1-hydroxybutyl-TPP + lipoamide ⇌ S-(2-Methylbutanoyl)-dihydrolipoamide + Thiamine diphosphate | cytoplasm | 1.2.4.4 | (H123_RS05365 or H123_RS28895) and (H123_RS05370 or H123_RS28890) | -
3MOBDC2: Branched-chain alpha-keto acid dehydrogenase, E1 component, beta subunit (EC 1.2.4.4) | 3-methyl-2-oxobutanoate + H+ + Thiamine diphosphate → 2-Methyl-1-hydroxypropyl-TPP + CO2 | cytoplasm | 1.2.4.4 | (H123_RS05365 or H123_RS28895) and (H123_RS28890 or H123_RS05370) | -
LPAMMPT | 2-Methyl-1-hydroxypropyl-TPP + lipoamide ⇌ S-(2-Methylpropanoyl)-dihydrolipoamide + Thiamine diphosphate | cytoplasm | 1.2.4.4 | (H123_RS05370 or H123_RS28890) and (H123_RS28895 or H123_RS05365) | -
DHLCOALT: 2-methylpropanoyl-coa[c]:enzyme N6-(dihydrolipoyl)lysine | dihydrolipoamide + isobutyryl-CoA(4-) ⇌ S-(2-Methylpropanoyl)-dihydrolipoamide + CoA | cytoplasm | 2.3.1.168 | H123_RS28885 or H123_RS05375 | -
3MOPDC2: 3 methyl 2 oxopentanoate decarboxylase | 3-methyl-2-oxopentanoate + H+ + Thiamine diphosphate → 2-Methyl-1-hydroxybutyl-TPP + CO2 | cytoplasm | 1.2.4.4 | (H123_RS05365 or H123_RS28895) and (H123_RS05370 or H123_RS28890) | -
4MOPDC2: 4-methyl-2-oxopentanoate decarboxylase | 4-methyl-2-oxopentanoate + H+ + Thiamine diphosphate → 3-Methyl-1-hydroxybutyl-TPP + CO2 | cytoplasm | 1.2.4.4 | (H123_RS28890 or H123_RS05370) and (H123_RS05365 or H123_RS28895) | -
LPAMMBT | 3-Methyl-1-hydroxybutyl-TPP + lipoamide ⇌ S-(3-Methylbutanoyl)-dihydrolipoamide + Thiamine diphosphate | cytoplasm | 1.2.4.4 | (H123_RS05370 or H123_RS28890) and (H123_RS05365 or H123_RS28895) | -
ACHBPL: (S)-2-Aceto-2-hydroxybutanoate pyruvate-lyase (carboxylating) | 2-Oxobutanoate + Hydroxy ethyl Thiamin diphosphate ⇌ (S)-2-Aceto-2-hydroxybutanoate + Thiamine diphosphate | cytoplasm | 2.2.1.6 | 1285581.3.6311_7.peg or 1285581.3.6312_6.peg | -
2AHBUTI: (S)-2-Aceto-2-hydroxybutanoate isomerase | (S)-2-Aceto-2-hydroxybutanoate ⇌ (R)-3-Hydroxy-3-methyl-2-oxopentanoate | cytoplasm | 1.1.1.86, 5.4.99.3 | H123_RS31240 or WP_003095066.1 or WP_003095066.1 or H123_RS31240 | -
23DHMPO: (R)-2,3-Dihydroxy-3-methylpentanoate:NADP+ oxidoreductase | (R)-2,3-Dihydroxy-3-methylpentanoate + NADP+ ⇌ (R)-3-Hydroxy-3-methyl-2-oxopentanoate + H+ + NADPH | cytoplasm | 1.1.1.86 | H123_RS31240 or WP_003095066.1 or WP_003095066.1 or H123_RS31240 | -
KARA2: ketol-acid reductoisomerase (2-Acetolactate) | (S)-2-Aceto-2-hydroxybutanoate + H+ + NADPH ⇌ (R)-2,3-Dihydroxy-3-methylpentanoate + NADP+ | cytoplasm | 1.1.1.86 | 1285581.3.6310.peg | -
DHAD2: Dihydroxy-acid dehydratase (2,3-dihydroxy-3-methylpentanoate) | (R)-2,3-Dihydroxy-3-methylpentanoate → 3-methyl-2-oxopentanoate + H2O | cytoplasm | 4.2.1.9 | 1285581.3.2629.peg | -
ILETA: Isoleucine Transaminase | 2-Oxoglutarate + L-isoleucine ⇌ 3-methyl-2-oxopentanoate + L-glutamate | cytoplasm | 2.6.1.42 | 1285581.3.1938_18.peg | -
LEUTA: Leucine Transaminase | 2-Oxoglutarate + L-leucine ⇌ 4-methyl-2-oxopentanoate + L-glutamate | cytoplasm | 2.6.1.42, 2.6.1.6, 2.6.1.67 | 1285581.3.1938_18.peg | -
OIVD1r: 2-oxoisovalerate dehydrogenase (acylating; 4-methyl-2-oxopentaoate) | 4-methyl-2-oxopentanoate + CoA + NAD+ ⇌ CO2 + Isovaleryl-CoA + NADH | cytoplasm | 1.2.1.25 | - | -
ACOAD8: 3-Methylbutanoyl-CoA:(acceptor) 2,3-oxidoreductase | FAD + Isovaleryl-CoA ⇌ 3-methylbut-2-enoyl-CoA(4-) + FADH2 | cytoplasm | 1.3.8.4 | WP_003100385.1 or H123_RS30105 or H123_RS28915 | -
MCCCr: Methylcrotonyl-CoA carboxylase | 3-methylbut-2-enoyl-CoA(4-) + ATP + Bicarbonate ⇌ trans-3-methylglutaconyl-CoA(5-) + ADP + H+ + phosphate | cytoplasm | 6.4.1.4 | H123_RS30090 or (H123_RS30100 and unknown gene) | -
MGCOAH: (S)-3-Hydroxy-3-methylglutaryl-CoA hydro-lyase | Hydroxymethylglutaryl-CoA ⇌ trans-3-methylglutaconyl-CoA(5-) + H2O | cytoplasm | 4.2.1.18 | H123_RS30095 or H123_RS30095 | -
VALTA: Valine Transaminase | 2-Oxoglutarate + L-valine ⇌ 3-methyl-2-oxobutanoate + L-glutamate | cytoplasm | 2.6.1.42, 2.6.1.6 | 1285581.3.1938_18.peg | -
3MOBS: 3-methyl-2-oxobutanoate synthase | 3-Carboxy-3-hydroxy-4-methylpentanoate + CoA + H+ ⇌ 3-methyl-2-oxobutanoate + Acetyl-CoA + H2O | cytoplasm | 2.3.3.13, 4.1.3.12 | 1285581.3.5148.peg or 1285581.3.559.peg | -
OIVD2: 2-oxoisovalerate dehydrogenase (acylating; 3-methyl-2-oxobutanoate) | 3-methyl-2-oxobutanoate + CoA + NAD+ → CO2 + isobutyryl-CoA(4-) + NADH | cytoplasm | 1.2.1.25 | - | -
ACOADH2: acyl-CoA dehydrogenase (Isobutiryl-CoA) | 2 isobutyryl-CoA(4-) + O2 → 2 2-Methylprop-2-enoyl-CoA + 2 H2O | cytoplasm | 1.3.8.1 | H123_RS17835 or H123_RS07610 or H123_RS09435 or H123_RS11900 or H123_RS18400 or WP_003114543.1 | -
IBCOAMPO: 2-Methylpropanoyl-coa[c]:(acceptor) 2,3-oxidoreductase | FAD + isobutyryl-CoA(4-) ⇌ 2-Methylprop-2-enoyl-CoA + FADH2 | cytoplasm | 1.3.8.1, 1.3.8.7, 1.3.99.12 | H123_RS19975 or H123_RS01790 or H123_RS09520 or H123_RS01780 or H123_RS09515 or H123_RS02685 or H123_RS00520 | -
VPAMTr: Valine-pyruvate aminotransferase, reversible | Pyruvate + L-valine ⇌ 3-methyl-2-oxobutanoate + L-alanine | cytoplasm | 2.6.1.66 | 1285581.3.6340.peg | -
ACLS_a: pyruvatethiamin diphosphate acetaldehydetransferase | H+ + Pyruvate + Thiamine diphosphate → CO2 + Hydroxy ethyl Thiamin diphosphate | cytoplasm | 2.2.1.6 | ((H123_RS31245 or WP_003095069.1) and H123_RS31250) or WP_003114556.1 or H123_RS09620 or WP_003101357.1 | -
ACLS_b: 2-Acetolactate pyruvate-lyase (carboxylating) | (S)-2-Acetolactate + Thiamine diphosphate ⇌ Hydroxy ethyl Thiamin diphosphate + Pyruvate | cytoplasm | 2.2.1.6 | 1285581.3.6311_7.peg or 1285581.3.6312_6.peg | -
ACLS: acetolactate synthase | H+ + 2 Pyruvate → (S)-2-Acetolactate + CO2 | cytoplasm | 2.2.1.6 | WP_003101357.1 | -
ALACI: (S)-2-Acetolactate isomerase | (S)-2-Acetolactate ⇌ 2-Oxo-3-hydroxyisovalerate | cytoplasm | 5.4.99.3, 1.1.1.86 | 1285581.3.6310.peg | -
KARA3: ketol-acid reductoisomerase (2,3-dihydroxy-3-methylbutanoate) | (R)-2,3-Dihydroxy-3-methylbutanoate + NADP+ ⇌ 2-Oxo-3-hydroxyisovalerate + H+ + NADPH | cytoplasm | 1.1.1.86 | 1285581.3.6310.peg | -
KARA1: ketol-acid reductoisomerase (2,3-dihydroxy-3-methylbutanoate) | (R)-2,3-Dihydroxy-3-methylbutanoate + NADP+ ⇌ (S)-2-Acetolactate + H+ + NADPH | cytoplasm | 1.1.1.86 | 1285581.3.6310.peg | -
LPAMS: Lipoamide synthase | S-Acetyldihydrolipoamide + Thiamine diphosphate → Hydroxy ethyl Thiamin diphosphate + lipoamide | cytoplasm | 1.2.4.1 | H123_RS09620 or WP_003114556.1 | -
2MECOAOX: (S)-2-methylbutanoyl-coa[c]:acceptor 2,3-oxidoreductase | 2-methylbutanoyl-CoA(4-) + FAD ⇌ 2-methylcrotonoyl-CoA(4-) + FADH2 | cytoplasm | 1.3.8.1, 1.3.8.7, 1.3.99.12 | H123_RS19975 or H123_RS00520 or H123_RS02685 or H123_RS01780 or H123_RS09520 or H123_RS09515 or H123_RS01790 | -
3HBCOAHL: 3-hydroxyisobutyryl-CoA hydrolase | (S)-3-Hydroxyisobutyryl-CoA + H2O → 3-hydroxy-2-methylpropanoate + CoA + H+ | cytoplasm | 3.1.2.4 | H123_RS19985 or H123_RS19985 | -
HIBD: 3 hydroxyisobutyrate dehydrogenase | 3-hydroxy-2-methylpropanoate + NAD+ → 2-methyl-3-oxopropanoate + H+ + NADH | cytoplasm | 1.1.1.31 | WP_003104352.1 or H123_RS19990 or WP_003113156.1 or WP_003104396.1 or H123_RS04720 or WP_003097854.1 or H123_RS08150 or WP_003100061.1 or H123_RS30295 or H123_RS07595 or H123_RS17845 or WP_003123194.1 or H123_RS10505 or WP_003098467.1 or WP_003100703.1 or H123_RS23935 or H123_RS04720 or H123_RS19990 or WP_003104352.1 or WP_003104396.1 or WP_003113156.1 | -
MMSAD1: methylmalonate-semialdehyde dehydrogenase | 2-methyl-3-oxopropanoate + CoA + NAD+ → CO2 + NADH + Propanoyl-CoA | cytoplasm | 1.2.1.27 | H123_RS04715 or H123_RS16540 or H123_RS19970 | -
HIBDkt: 3-hydroxyisobutyrate dehydrogenase | 3-hydroxy-2-methylpropanoate + NAD+ → H+ + (S)-Methylmalonate semialdehyde + NADH | cytoplasm | 1.1.1.31 | - | -
MMTSAO: (S)-Methylmalonate semialdehyde:NAD+ oxidoreductase (CoA-propanoylating) | CoA + (S)-Methylmalonate semialdehyde + NAD+ → CO2 + NADH + Propanoyl-CoA | cytoplasm | 1.2.1.27 | - | -
ACOAD20: (S)-2-methylbutanoyl-CoA:oxygen 2,3-oxidoreductase | 2 2-methylbutanoyl-CoA(4-) + O2 → 2 2-methylcrotonoyl-CoA(4-) + 2 H2O | cytoplasm | 1.3.8.1 | H123_RS14855 or H123_RS16040 or H123_RS30105 or H123_RS24540 or H123_RS07120 or WP_003114543.1 or H123_RS18400 or H123_RS07610 or H123_RS09435 or H123_RS11900 or H123_RS17835 | -
ALAM: (2S)-alpha-Leucine 2,3-aminomutase | L-leucine ⇌ (3R)-beta-Leucine | cytoplasm | - | H123_RS30520 | -
DHAD1: dihydroxy-acid dehydratase (2,3-dihydroxy-3-methylbutanoate) | (R)-2,3-Dihydroxy-3-methylbutanoate → 3-methyl-2-oxobutanoate + H2O | cytoplasm | 4.2.1.9 | 1285581.3.2629.peg | -
IPMD2: (2R,3S)-3-methylmalate:NAD+ oxidoreductase | D-erythro-3-Methylmalate + NAD+ → 2-Oxobutanoate + CO2 + NADH | cytoplasm | - | 1285581.3.5555.peg | -
IPMDr: 3-isopropylmalate dehydrogenase (EC 1.1.1.85) | 3-Carboxy-2-hydroxy-4-methylpentanoate + NAD+ ⇌ 3-Carboxy-4-methyl-2-oxopentanoate + H+ + NADH | cytoplasm | 1.1.1.85 | 1285581.3.5555.peg | -
OMCDC: 2-Oxo-4-methyl-3-carboxypentanoate decarboxylation | 3-Carboxy-4-methyl-2-oxopentanoate + H+ → 4-methyl-2-oxopentanoate + CO2 | cytoplasm | 1.1.1.85 | - | -
IPPMIa: 3-isopropylmalate dehydratase | 3-Carboxy-2-hydroxy-4-methylpentanoate ⇌ 2-Isopropylmaleate + H2O | cytoplasm | 4.2.1.33 | 1285581.3.5552_15.peg or 1285581.3.5553_16.peg | -
IPPMIb: 2-isopropylmalate hydratase | 2-Isopropylmaleate + H2O ⇌ 3-Carboxy-3-hydroxy-4-methylpentanoate | cytoplasm | 4.2.1.33 | 1285581.3.5552_15.peg or 1285581.3.5553_16.peg | -
LLEUD: L-leucine:NAD+ oxidoreductase(deaminating) irreversible | H2O + L-leucine + NAD+ → 4-methyl-2-oxopentanoate + H+ + NADH + Ammonium | cytoplasm | - | H123_RS05360 or WP_003091859.1 | -
L_ILE3MRi: ile-L[c]:nad[c]+ oxidoreductase(deaminating) irreversible | H2O + L-isoleucine + NAD+ → 3-methyl-2-oxopentanoate + H+ + NADH + Ammonium | cytoplasm | - | H123_RS05360 or WP_003091859.1 | -
MACCOAT: 2-Methylacetyl-CoA thiolase | 2-methylacetoacetyl-CoA(4-) + CoA → Acetyl-CoA + Propanoyl-CoA | cytoplasm | 2.3.1.16 | H123_RS20490 or H123_RS23930 or H123_RS17840 or H123_RS22590 or H123_RS05180 or H123_RS23315 or WP_003113978.1 or H123_RS30035 or H123_RS08145 | -
MMCOAHL: (2R,3S)-2-methylmalyl-CoA hydro-lyase (2-methylfumaryl-CoA-forming) | L-erythro-3-Methylmalyl-CoA ⇌ H2O + H+ + Mesaconyl-CoA | cytoplasm | - | WP_016562186.1 or WP_003104155.1 or WP_003087972.1 or H123_RS15125 or WP_003106451.1 or WP_003099134.1 or WP_003101736.1 or WP_003091874.1 or H123_RS05320 or H123_RS23935 or WP_003085498.1 or WP_003097853.1 or WP_003086299.1 or H123_RS09440 or WP_003087759.1 or WP_003101155.1 or H123_RS10505 or H123_RS12435 or H123_RS21000 or WP_003116159.1 | -
MMSAD3: methylmalonate-semialdehyde dehydrogenase (malonic semialdehyde) | CoA + 3-oxopropanoate + NAD+ → Acetyl-CoA + CO2 + NADH | cytoplasm | 1.2.1.27 | H123_RS04715 or H123_RS16540 or H123_RS19970 or H123_RS17230 | -
OCOAT1: 3-oxoacid CoA-transferase (Succinyl-CoA: acetoacetate) | Acetoacetate + Succinyl-CoA → Acetoacetyl-CoA + Succinate | cytoplasm | 2.8.3.5 | - | -
VALCL: L-Valine carboxy-lyase | H+ + L-valine ⇌ CO2 + Isobutylamine | cytoplasm | - | WP_020750561.1 or H123_RS06900 or WP_003098146.1 | -

Genes: H123_RS31240, WP_003095066.1, H123_RS28885, H123_RS05375, H123_RS19975, H123_RS00520, H123_RS02685, H123_RS01780, H123_RS09520, H123_RS09515, H123_RS01790, H123_RS19985, H123_RS05365, H123_RS28895, H123_RS28890, H123_RS05370, 1285581.3.5148.peg, 1285581.3.559.peg, 1285581.3.6311_7.peg, 1285581.3.6312_6.peg, WP_003101357.1, H123_RS31245, WP_003095069.1, H123_RS31250, WP_003114556.1, H123_RS09620, H123_RS14855, H123_RS16040, H123_RS30105, H123_RS24540, H123_RS07120, WP_003114543.1, H123_RS18400, H123_RS07610, H123_RS09435, H123_RS11900, H123_RS17835, WP_003100385.1, H123_RS28915, 1285581.3.6310.peg, H123_RS30520, 1285581.3.2629.peg, WP_003104352.1, H123_RS19990, WP_003113156.1, WP_003104396.1, H123_RS04720, WP_003097854.1, H123_RS08150, WP_003100061.1, H123_RS30295, H123_RS07595, H123_RS17845, WP_003123194.1, H123_RS10505, WP_003098467.1, WP_003100703.1, H123_RS23935, 1285581.3.1938_18.peg, 1285581.3.5555.peg, 1285581.3.5552_15.peg, 1285581.3.5553_16.peg, H123_RS05360, WP_003091859.1, H123_RS20490, H123_RS23930, H123_RS17840, H123_RS22590, H123_RS05180, H123_RS23315, WP_003113978.1, H123_RS30035, H123_RS08145, H123_RS30090, H123_RS30100, H123_RS30095, WP_016562186.1, WP_003104155.1, WP_003087972.1, H123_RS15125, WP_003106451.1, WP_003099134.1, WP_003101736.1, WP_003091874.1, H123_RS05320, WP_003085498.1, WP_003097853.1, WP_003086299.1, H123_RS09440, WP_003087759.1, WP_003101155.1, H123_RS12435, H123_RS21000, WP_003116159.1, H123_RS04715, H123_RS16540, H123_RS19970, H123_RS17230, WP_020750561.1, H123_RS06900, WP_003098146.1, 1285581.3.6340.peg